formaldehyde oxidation VII (THF pathway) in an organism or community that the file does not name
Subsystem of AOryzifermentans (Anna-cell/mimeco), a genome-scale metabolic model of an organism or community that the file does not name. It holds 3 reactions and 2 genes.

1. 5,10-methylenetetrahydrofolate:NADP+ oxidoreductase, EC 1.5.1.5
   NADP + 5-10-Methylenetetrahydrofolate <-> NADPH + 5-10-Methenyltetrahydrofolate  (cytosol)
   Genes: WP_089178429.1

2. 5,10-Methenyltetrahydrofolate 5-hydrolase(decyclizing), EC 3.5.4.9
   H2O + 5-10-Methenyltetrahydrofolate <-> H+ + 10-Formyltetrahydrofolate  (cytosol)
   Genes: WP_089178429.1

3. 10-Formyltetrahydrofolate amidohydrolase, EC 3.5.1.10
   H2O + 10-Formyltetrahydrofolate -> H+ + Formate + Tetrahydrofolate  (cytosol)
   Genes: WP_089178672.1